A KEGG organism pathway
Organism: Arthrobacter sp. MN05-02 (Prokaryotes > Bacteria > Actinomycetota > Arthrobacter)
Projected from a reference pathway through KEGG orthologs, so not all of it need apply to this organism.
Only part of this genome's gene assignments is listed here.

## Genes
* ligA (MN0502_10650): DNA ligase (NAD+) [K01972; EC 6.5.1.2]
* polA (MN0502_15830): DNA polymerase I [K02335; EC 2.7.7.7]
* MN0502_22670: DNA helicase [K03657; EC 5.6.2.4]
* MN0502_22700: ATP-dependent DNA helicase [K03657; EC 5.6.2.4]
* uvrA_1 (MN0502_16030): excinuclease ABC subunit A [K03701]
* uvrA_3 (MN0502_27220): excinuclease ABC subunit A [K03701]
* uvrB (MN0502_15950): excinuclease ABC subunit B [K03702]
* uvrC (MN0502_16060): excinuclease ABC subunit C [K03703]

This pathway is Nucleotide excision repair - Arthrobacter sp. MN05-02.
KEGG pathway artm03420
Class: Genetic Information Processing > Replication and repair

Nucleotide excision repair (NER) is a mechanism to recognize and repair bulky DNA damage caused by compounds, environmental carcinogens, and exposure to UV-light. In humans hereditary defects in the NER pathway are linked to at least three diseases: xeroderma pigmentosum (XP), Cockayne syndrome (CS), and trichothiodystrophy (TTD). The repair of damaged DNA involves at least 30 polypeptides within two different sub-pathways of NER known as transcription-coupled repair (TCR-NER) and global genome repair (GGR-NER). TCR refers to the expedited repair of lesions located in the actively transcribed strand of genes by RNA polymerase II (RNAP II). In GGR-NER the first step of damage recognition involves XPC-hHR23B complex together with XPE complex (in prokaryotes, uvrAB complex). The following steps of GGR-NER and TCR-NER are similar.
